Cholesterol metabolism in Holdemania filiformis
Subsystem of Holdemania_filiformis_VPI_J1_31B_1_DSM_12042 (TobyL98/RP2_gutFBA), a genome-scale metabolic model of Holdemania filiformis. It holds 3 reactions and 2 genes.

- Dimethylallyl diphosphate + Isopentenyl diphosphate → Diphosphate + Geranyl diphosphate in the cytosol. dimethylallyltranstransferase (EC 2.5.1.1), encoded by 545696.5.peg.2918.
- Isopentenyl diphosphate + Geranyl diphosphate → Diphosphate + Farnesyl diphosphate in the cytosol. geranyltranstransferase (EC 2.5.1.10), encoded by 545696.5.peg.2918.
- Isopentenyl diphosphate + Farnesyl diphosphate → Diphosphate + 2-trans,6-trans,10-trans-geranylgeranyl diphosphate(3-) in the cytosol. farnesyltranstransferase (EC 2.5.1.29), encoded by 545696.5.peg.1708.